One subsystem of Path2Models BMID000000140270, a genome-scale metabolic model of Erwinia pyrifoliae (strain Ep1/96): 4 reactions and 4 genes.
The model assigns no subsystems; reactions are grouped by the KEGG pathway of their KEGG reaction, so a group may be only a fragment of its pathway. Arrows are two-way because the pipeline did not curate directions.

1. 3-methylcrotonyl-CoA:acetyl-CoA C-acyltransferase, EC 2.3.1.16
   CoA + 5-methyl-3-oxo-4-hexenoyl-CoA <=> acetyl-CoA(4-) + 3-methylbut-2-enoyl-CoA  (intracellular)
   Genes: EpC_02320 or EpC_12000

2. 7-methyl-3-oxo-6-octenoyl-CoA:acetyl-CoA C-acyltransferase, EC 2.3.1.-, 2.3.1.16
   CoA + 7-methyl-3-oxooct-6-enoyl-CoA OK <=> acetyl-CoA(4-) + 5-methylhex-4-enoyl-CoA  (intracellular)
   Genes: EpC_02320 or EpC_12000

3. 3-hydroxy-5-methylhex-4-enoyl-CoA:NAD+ oxidoreductase, EC 1.1.1.35
   H(+) + NADH(2-) + 5-methyl-3-oxo-4-hexenoyl-CoA <=> 3-hydroxy-5-methylhex-4-enoyl-CoA + NAD(+)  (intracellular)
   Genes: EpC_02330 or EpC_12010

4. 3-hydroxy-5-methylhex-4-enoyl-CoA hydro-lyase, EC 4.2.1.-, 4.2.1.17
   H2O + (2E)-5-methylhexa-2,4-dienoyl-CoA <=> 3-hydroxy-5-methylhex-4-enoyl-CoA  (intracellular)
   Genes: EpC_02330 or EpC_12010

Subsystem: Geraniol degradation